Aminosugar metabolism in Enterocloster bolteae
Subsystem of Clostridium bolteae ATCC BAA-613 (cgj-tang/MAMBO_MCMC_run), a genome-scale metabolic model of Enterocloster bolteae. It holds 3 reactions and 4 genes.
The model file names no subsystems; reactions are grouped by the subsystem or pathway that their identifiers have in BiGG, VMH, KEGG or MetaCyc, so a group may be only a fragment of its pathway.

- CDPglucose -> CDP-4-dehydro-6-deoxy-D-glucose + H2O in the cytosol. CDPglucose 4,6-hydro-lyase (EC 4.2.1.45), encoded by 0000000.0.peg.2255 [g271].
- H2O + UDP-N-acetyl-alpha-D-glucosamine(2-) <-> N-acetyl-D-mannosamine + H+ + UDP in the cytosol. UDP-N-acetyl-D-glucosamine 2-epimerase (Hydrolysis) (EC 5.1.3.14), encoded by 0000000.0.peg.1274 [g1174].
- Phosphoenolpyruvate + UDP-N-acetyl-alpha-D-glucosamine(2-) <-> phosphate + UDP-N-acetyl-3-O-(1-carboxyvinyl)-D-glucosamine in the cytosol. UDP-N-acetylglucosamine 1-carboxyvinyltransferase (EC 2.5.1.7), encoded by 0000000.0.peg.5715 [g1178] or 0000000.0.peg.746 [g1179].